halo_metacycmodel_60 (Halo-GEM): pyrimidine deoxyribonucleotides de novo biosynthesis III
Organism: an organism that the file does not name
6 reactions and 5 genes.

reaction | equation | compartment | EC | gene rule | PMID
dUDP kinase | ATP + dUDP => ADP + dUTP | system | 2.7.4.6 | g2611 | -
dUTP diphosphatase;dUTP pyrophosphohydrolase;deoxyuridine 5'-triphosphate nucleotidohydrolase;deoxyuridine triphosphatase | dUTP + H2O => dUMP + diphosphate + H+ | system | 3.6.1.23, 3.6.1.9 | g2441 | -
thymidylate kinase;dTMP kinase | ATP + dTMP => ADP + dTDP | system | 2.7.4.12, 2.7.4.13, 2.7.4.9 | g0316 | -
dTDP kinase | ATP + dTDP => ADP + dTTP | system | 2.7.4.6 | g1134 or g2611 | -
CDP reductase | CDP + Red-Thioredoxin => dCDP + Ox-Thioredoxin + H2O | system | 1.17.4.1 | g2066 | -
dCDP kinase | ATP + dCDP => ADP + dCTP | system | 2.7.4.6 | g1134 or g2611 | -

Genes: g2441, g2611, g0316, g1134, g2066